AGORA 1.03 Gemella sanguinis ATCC700632: Vitamin B6 metabolism
Organism: Gemella sanguinis ATCC700632
5 reactions and 4 genes.

1. 4-Hydroxy-L-threonine synthase (4HTHRS), EC 4.2.3, 4.2.3.1
   H2O + O-Phospho-4-hydroxy-L-threonine -> 4-Hydroxy-L-threonine + phosphate  (cytosol)
   Genes: g.241224.CDS.878

2. Erythrose 4-phosphate dehydrogenase (E4PD), EC 1.2.1.72
   D-Erythrose 4-phosphate + H2O + NAD+ <-> 4-Phospho-D-erythronate + 2 H+ + NADH  (cytosol)
   Genes: g.241224.CDS.1569 or g.241224.CDS.272

3. Pyridoxamine Kinase (PYDAMK), EC 2.7.1.35
   ATP + Pyridoxamine -> ADP + H+ + Pyridoxamine 5-phosphate  (cytosol)
   Genes: g.241224.CDS.744

4. Pyridoxal Kinase (PYDXK), EC 2.7.1.35
   ATP + Pyridoxal -> ADP + H+ + Pyridoxal 5-phosphate  (cytosol)
   Genes: g.241224.CDS.744

5. Pyridoxine Kinase (PYDXNK), EC 2.7.1.35
   ATP + Pyridoxine -> ADP + H+ + Pyridoxine 5-phosphate  (cytosol)
   Genes: g.241224.CDS.744